E. coli iJR904 (bioasp/meneco-pp): Valine, leucine, and isoleucine metabolism
Organism: an organism or community that the file does not name
12 reactions.
The model file names no subsystems; reactions are grouped by the subsystem or pathway that their identifiers have in BiGG, VMH, KEGG or MetaCyc, so a group may be only a fragment of its pathway.

reaction | equation | compartment | EC | gene rule | PMID
Dihydroxy-acid dehydratase (2,3-dihydroxy-3-methylbutanoate) | (R)-2,3-Dihydroxy-3-methylbutanoate => H2O + 3-Methyl-2-oxobutanoate | cytosol | 4.2.1.9 | - | -
2-isopropylmalate synthase | 3-Methyl-2-oxobutanoate + Acetyl-CoA + H2O => H+ + 3-Carboxy-3-hydroxy-4-methylpentanoate + CoA | cytosol | 2.3.3.13 | - | -
2-isopropylmalate hydratase | 2-Isopropylmaleate + H2O <=> 3-Carboxy-3-hydroxy-4-methylpentanoate | cytosol | 4.2.1.33 | - | -
Valine transaminase | 2-Oxoglutarate + val-L <=> glu-L + 3-Methyl-2-oxobutanoate | cytosol | 2.6.1.42, 2.6.1.6 | - | -
Isoleucine transaminase | 2-Oxoglutarate + ile-L <=> glu-L + (S)-3-Methyl-2-oxopentanoate | cytosol | 2.6.1.42 | - | -
Leucine transaminase (irreversible) | 4-Methyl-2-oxopentanoate + glu-L => leu-L + 2-Oxoglutarate | cytosol | 2.6.1.42, 2.6.1.6, 2.6.1.67 | - | -
Dihydroxy-acid dehydratase (2,3-dihydroxy-3-methylpentanoate) | (R)-2,3-Dihydroxy-3-methylpentanoate => H2O + (S)-3-Methyl-2-oxopentanoate | cytosol | 4.2.1.9 | - | -
3-isopropylmalate dehydrogenase | 3-Carboxy-2-hydroxy-4-methylpentanoate + NAD+ => H+ + 3-Carboxy-4-methyl-2-oxopentanoate + NADH | cytosol | 1.1.1.85 | - | -
2-Oxo-4-methyl-3-carboxypentanoate decarboxylation | 3-Carboxy-4-methyl-2-oxopentanoate + H+ => CO2 + 4-Methyl-2-oxopentanoate | cytosol | 1.1.1.85 | - | -
3-isopropylmalate dehydratase | 3-Carboxy-2-hydroxy-4-methylpentanoate <=> 2-Isopropylmaleate + H2O | cytosol | 4.2.1.33 | - | -
L-threonine deaminase | thr-L => Ammonium + 2-Oxobutanoate | cytosol | 4.3.1.19 | - | -
2-aceto-2-hydroxybutanoate synthase | 2-Oxobutanoate + H+ + Pyruvate => CO2 + (S)-2-Aceto-2-hydroxybutanoate | cytosol | 2.2.1.6 | - | -